Lactobacillus fermentum strain S6 (Tjmoutinho/Lactobacillus): Starch and sucrose metabolism
Organism: Limosilactobacillus fermentum
9 reactions and 12 genes.
The model file names no subsystems; reactions are grouped by the subsystem or pathway that their identifiers have in BiGG, VMH, KEGG or MetaCyc, so a group may be only a fragment of its pathway.

reaction | equation | compartment | EC | gene rule | PMID
rxn01966_c: alpha,alpha-Trehalose:orthophosphate beta-D-glucosyltransferase | Phosphate + TRHL ⇌ D-Glucose + beta-D-Glucose 1-phosphate | cytosol | 2.4.1.64 | 1613_._134_._peg_._1177 | -
rxn01132_c: Maltose:phosphate 1-beta-D-glucosyltransferase | Phosphate + Maltose ⇌ D-Glucose + beta-D-Glucose 1-phosphate | cytosol | 2.4.1.8 | 1613_._134_._peg_._1177 | -
rxn00606_c: alpha,alpha-Trehalose-6-phosphate phosphoglucohydrolase | H2O + Trehalose 6-phosphate ⇌ D-Glucose + D-glucose-6-phosphate | cytosol | 3.2.1.122, 3.2.1.93 | 1613_._134_._peg_._873 | -
rxn05746_c: Maltodextrin glucosidase (maltotriose) | H2O + Amylotriose ⇌ D-Glucose + Maltose | cytosol | 2.4.1.8, 3.2.1.20 | 1613_._134_._peg_._1285 or 1613_._134_._peg_._1299 | -
rxn06094_c: Dextrin 6-alpha-D-glucanohydrolase | H2O + Starch ⇌ D-Glucose + Amylose | cytosol | 3.2.1.33 | 1613_._134_._peg_._343 or 1613_._134_._peg_._344 | -
rxn00022_c: maltose glucohydrolase | H2O + Maltose → 2 D-Glucose | cytosol | 3.2.1.20 | (1613_._134_._peg_._1285 or 1613_._134_._peg_._1299) or 1613_._134_._peg_._1302 | -
rxn01967_c: beta-D-Glucose 1-phosphate 1,6-phosphomutase | beta-D-Glucose 1-phosphate ⇌ beta-D-Glucose 6-phosphate | cytosol | 5.4.2.6 | 1613_._134_._peg_._1176 or 1613_._134_._peg_._1176 | -
rxn00020_c: cellobiose glucohydrolase | H2O + CELB → 2 beta-D-Glucose | cytosol | 3.2.1.21 | 1613_._134_._peg_._347 or 1613_._134_._peg_._348 or 1613_._134_._peg_._935 or 1613_._134_._peg_._936 | -
rxn00222_c: cellobiose glucohydrolase | H2O + CELB → 2 D-Glucose | cytosol | 3.2.1.21, 3.2.1.74 | 1613_._134_._peg_._347 or 1613_._134_._peg_._348 or 1613_._134_._peg_._935 or 1613_._134_._peg_._936 | -